# Biosynthesis of enediyne antibiotics - Micromonospora sp. SH-82
KEGG pathway micn01059
Organism: Micromonospora sp. SH-82 (Prokaryotes > Bacteria > Actinomycetota > Micromonospora)
The steps and any description are KEGG's general ones. This genome's genes are matched to them by orthology.
Only part of this genome's gene assignments is listed here.
Class: Metabolism > Metabolism of terpenoids and polyketides

[Reactions]
- Malonyl-CoA => 2-Hydroxy-5-methyl-1-naphthoate. Acetyl-CoA + 5 Malonyl-CoA + 2 NADPH + 2 H+ <=> 2-Hydroxy-5-methyl-1-naphthoate + 6 CoA + 5 CO2 + 3 H2O + 2 NADP+ (R11125, EC 2.3.1.237). Catalysed by neocarzinostatin naphthoate synthase: WHN02_17195.

[Other genes on the map]
- WHN02_17010: GMC family oxidoreductase [K21166]
- WHN02_17480: enediyne biosynthesis protein CalE1 [K21168]

[Modules complete in this genome]
- Neocarzinostatin naphthoate moiety biosynthesis, malonyl-CoA => 2-hydroxy-5-methyl-1-naphthoate => 2-hydroxy-7-methoxy-5-methyl-1-naphthoyl-CoA (M00830)
- 9-membered enediyne core biosynthesis, malonyl-CoA => 3-hydroxyhexadeca-4,6,8,10,12,14-hexaenoyl-ACP => 9-membered enediyne core (M00824)
